One subsystem of RAW264_7_v3 (chebaleksandr/MACROPHAGE_BI_2018), a genome-scale metabolic model of Mus musculus: 3 reactions and 2 genes.

- Adenine + 5-Phospho-alpha-D-ribose 1-diphosphate → AMP + Diphosphate in the cytoplasm. Adenine phosphoribosyltransferase (EC 2.4.2.7, 2.4.2.8), encoded by Aprt.
- Guanine + 5-Phospho-alpha-D-ribose 1-diphosphate → GMP + Diphosphate in the cytoplasm. Guanine phosphoribosyltransferase (EC 2.4.2.22, 2.4.2.7, 2.4.2.8), encoded by Hprt1.
- Hypoxanthine + 5-Phospho-alpha-D-ribose 1-diphosphate → IMP + Diphosphate in the cytoplasm. Hypoxanthine phosphoribosyltransferase (Hypoxanthine) (EC 2.4.2.8), encoded by Hprt1.

Subsystem: Salvage Pathway